A KEGG organism pathway
Organism: Alteromonas sp. CI.11.F.A3 (Prokaryotes > Bacteria > other Gammaproteobacteria > Alteromonas)
Derived from the reference map by orthology, which does not show that the pathway is active here.
Only part of this genome's gene assignments is listed here.

Reactions
2-Dehydro-3-deoxy-D-arabino-heptonate 7-phosphate => 3-Dehydroquinate. 2-Dehydro-3-deoxy-D-arabino-heptonate 7-phosphate <=> 3-Dehydroquinate + Orthophosphate (R03083, EC 4.2.3.4). Catalysed by 3-dehydroquinate synthase: aroB (R1T43_18620).

Name of this pathway: Phenylalanine, tyrosine and tryptophan biosynthesis - Alteromonas sp. CI.11.F.A3
KEGG pathway altf00400
Class: Metabolism > Amino acid metabolism
